One subsystem of Bifidobacterium longum infantis ATCC 15697 (SysBioengLab/iLR578), a genome-scale metabolic model of Bifidobacterium longum subsp. infantis: 16 reactions and 7 genes.

reaction | equation | compartment | EC | gene rule | PMID
Aconitase | Citrate ⇌ Isocitrate | cytoplasm | 4.2.1.3 | Blon_0909 | -
aconitase (half-reaction B, Isocitrate hydro-lyase) | cis-Aconitate + H2O ⇌ Isocitrate | cytoplasm | 4.2.1.3 | Blon_0909 | -
Isocitrate Dehydrogenase (NADP) | Isocitrate + NADP+ → 2-Oxoglutarate + CO2 + NADPH | cytoplasm | 1.1.1.42 | Blon_1051 | -
aconitase (half-reaction A, Citrate hydro-lyase) | Citrate ⇌ cis-Aconitate + H2O | cytoplasm | 4.2.1.3 | Blon_0909 | -
Oxaloacetate synthase, reversible | Citrate + CoA + H+ ⇌ Acetyl-CoA + H2O + Oxaloacetate | cytoplasm | 2.3.3.1, 2.3.3.3, 4.1.3.7 | Blon_0594 | -
Malate Dehydrogenase | (S)-malate(2-) + NAD+ ⇌ H+ + NADH + Oxaloacetate | cytoplasm | 1.1.1.299, 1.1.1.37 | - | -
phosphoenolpyruvate carboxykinase | ATP + Oxaloacetate → ADP + CO2 + Phosphoenolpyruvate | cytoplasm | 4.1.1.49 | - | -
succinate dehyrdogenase | FADH2 + Ubiquinone-8 ⇌ FAD + Ubiquinol-8 | cytoplasm | 1.3.99.1 | - | -
fumarate reductase | Fumarate + Menaquinol 8 → Menaquinone 8 + Succinate | cytoplasm | 1.3.99.1 | - | -
succinate dehydrogenase (irreversible) (menaquinone8) | Menaquinone 8 + Succinate → Fumarate + Menaquinol 8 | cytoplasm | - | Blon_1701 and Blon_1702 | -
fumarate reductase | 2-Demethylmenaquinol 8 + Fumarate → 2-Demethylmenaquinone 8 + Succinate | cytoplasm | 1.3.99.1 | - | -
succinate dehydrogenase | FAD + Succinate ⇌ FADH2 + Fumarate | cytoplasm | 1.3.5.2 | - | -
fumarate reductase | Fumarate + Ubiquinol-8 → Ubiquinone-8 + Succinate | cytoplasm | 1.3.99.1 | - | -
succinate dehydrogenase (irreversible) | Ubiquinone-8 + Succinate → Fumarate + Ubiquinol-8 | cytoplasm | 1.3.5.2 | Blon_1701 and Blon_1702 | -
Fumarase | Fumarate + H2O ⇌ (S)-malate(2-) | cytoplasm | 4.2.1.2 | - | -
succinyl-CoA synthetase (ADP-forming) | ATP + CoA + Succinate ⇌ ADP + phosphate + Succinyl-CoA | cytoplasm | 6.2.1.5 | Blon_1161 and Blon_1162 | -

Genes: Blon_0909, Blon_1051, Blon_0594, Blon_1701, Blon_1702, Blon_1161, Blon_1162

Subsystem: Citric acid cycle